One subsystem of Path2Models BMID000000142122, a genome-scale metabolic model of Desulfurococcus fermentans DSM 16532: 6 reactions and 3 genes.
The model assigns no subsystems; reactions are grouped by the KEGG pathway of their KEGG reaction, so a group may be only a fragment of its pathway. Arrows are two-way because the pipeline did not curate directions.

reaction | equation | compartment | EC | gene rule | PMID
3,4-dihydroxyphenylethyleneglycol:NAD+ oxidoreductase | 3,4-dihydroxyphenylethyleneglycol + NAD(+) ⇌ H(+) + NADH(2-) + 3,4-dihydroxymandelaldehyde | intracellular | 1.1.1.1 | DESFE_RS06220 [Desfe_1240] | -
3,4-Dihydroxy-L-phenylalanine carboxy-lyase | H(+) + L-dopa zwitterion ⇌ CO(2) + dopamine | intracellular | 4.1.1.25, 4.1.1.28 | DESFE_RS00620 [Desfe_0121] | -
L-tyrosine carboxy-lyase (tyramine-forming) | H(+) + L-tyrosine zwitterion ⇌ CO(2) + tyramine | intracellular | 4.1.1.25, 4.1.1.28 | DESFE_RS00620 [Desfe_0121] | -
L-tyrosine:2-oxoglutarate aminotransferase | 2-oxoglutarate + L-tyrosine zwitterion ⇌ 3-(4-hydroxyphenyl)pyruvate + L-glutamate | intracellular | 2.6.1.1, 2.6.1.5, 2.6.1.57, 2.6.1.9 | DESFE_RS02945 [Desfe_0590] | -
L-Tyrosine:oxygen oxidoreductase (deaminating) | H(+) + H2O + dioxygen + L-tyrosine zwitterion ⇌ H(+) + NH4(+) + 3-(4-hydroxyphenyl)pyruvate + hydrogen peroxide | intracellular | 1.4.3.2 | DESFE_RS02945 [Desfe_0590] | -
L-tyrosine:pyruvate aminotransferase | pyruvate + L-tyrosine zwitterion ⇌ 3-(4-hydroxyphenyl)pyruvate + L-alanine zwitterion | intracellular | 2.6.1.58 | DESFE_RS02945 [Desfe_0590] | -

Genes: DESFE_RS06220, DESFE_RS00620, DESFE_RS02945

Subsystem: Tyrosine metabolism